GramPositive.modeltemplate (Tjmoutinho/Lactobacillus), a genome-scale metabolic model of Lactiplantibacillus plantarum WCFS1: subsystems with one or two reactions
The model file names no subsystems; reactions are grouped by the subsystem or pathway that their identifiers have in BiGG, VMH, KEGG or MetaCyc, so a group may be only a fragment of its pathway.

1. sn-glycerol 3-phosphate:ubiquinone-8 oxidoreductase, EC 1.1.5.3, 1.1.99.5
   Glycerol-3-phosphate + Ubiquinone-8 → Glycerone-phosphate + Ubiquinol-8  (cytosol)
   Genes: fig|220668.9.peg.315
2. anaerobic glycerol-3-phosphate dehydrogenase, EC 1.1.5.3, 1.1.99.5
   Glycerol-3-phosphate + 2-Demethylmenaquinone 8 → Glycerone-phosphate + 2-Demethylmenaquinol 8  (cytosol)
   Genes: fig|220668.9.peg.315
Subsystem: glycerol-3-phosphate to cytochrome bo oxidase electron transfer

1. (5-Glutamyl)-peptide:amino-acid 5-glutamyltransferase, EC 2.3.2.2
   L-Glutamate + L-3-Cyanoalanine ⇌ H2O + gamma-Glutamyl-beta-cyanoalanine  (cytosol)
   Genes: fig|220668.9.peg.2555
2. (Z)-phenylacetaldehyde-oxime hydro-lyase, EC 4.99.1.7
   (Z)-Phenylacetaldehyde oxime ⇌ H2O + Benzyl cyanide  (cytosol)
   Genes: 220668_._9_._peg_._431
Subsystem: Cyanoamino acid metabolism

1. acyl-CoA:sn-glycerol-3-phosphate 1-O-acyltransferase, EC 2.3.1.15
   Glycerol-3-phosphate + strcoa → CoA + 1-octadecanoyl-sn-glycerol 3-phosphate  (cytosol)
   Genes: (fig|220668.9.peg.1553) and (fig|220668.9.peg.1376)
Subsystem: superpathway of phospholipid biosynthesis I (bacteria)

1. (S)-malate:NAD+ oxidoreductase, EC 1.1.1.299, 1.1.1.37
   NAD + L-Malate ⇌ NADH + Oxaloacetate + H+  (cytosol)
   Genes: (fig|220668.9.peg.931) or (fig|220668.9.peg.444)
2. (S)-malate hydro-lyase (fumarate-forming), EC 4.2.1.2
   L-Malate ⇌ H2O + Fumarate  (cytosol)
   Genes: 220668_._9_._peg_._940
Subsystem: Citrate cycle (TCA cycle)

1. Sucrose 6-phosphate fructohydrolase, EC 3.2.1.26
   H2O + 6-Phosphosucrose ⇌ D-glucose-6-phosphate + D-Fructose  (cytosol)
   Genes: fig|220668.9.peg.154
2. ATP:alpha-D-glucose-1-phosphate adenylyltransferase, EC 2.7.7.27
   ATP + Glucose-1-phosphate ⇌ PPi + ADPglucose  (cytosol)
   Genes: 220668_._9_._peg_._19 and 220668_._9_._peg_._20
Subsystem: Starch and sucrose metabolism

1. CTP:N-methylethanolamine-phosphate cytidylyltransferase, EC 2.7.7.57
   CTP + N-Methylethanolamine phosphate ⇌ PPi + CDP-N-methylethanolamine  (cytosol)
   Genes: (fig|220668.9.peg.718) or (fig|220668.9.peg.1534)
Subsystem: superpathway of phospholipid biosynthesis II (plants)

1. UDP-N-acetyl-D-glucosamine:undecaprenyl-phosphate N-acetyl-D-glucosamine phosphotransferase, EC 2.7.8.33
   UDP-N-acetylglucosamine + Undecaprenylphosphate ⇌ UMP + Undecaprenyl diphospho N-acetyl-glucosamine  (cytosol)
   Genes: fig|220668.9.peg.615
Subsystem: enterobacterial common antigen biosynthesis

1. butanal:NAD+ oxidoreductase (CoA-acylating), EC 1.2.1.10, 1.2.1.57, 1.2.1.87
   NAD + CoA + Butanal ⇌ NADH + H+ + Butyryl-CoA  (cytosol)
   Genes: (fig|220668.9.peg.279) or (fig|220668.9.peg.3060)
2. (R)-Acetoin racemase, EC 5.1.2.4
   ACTN ⇌ (S)-Acetoin  (cytosol)
   Genes: 220668_._9_._peg_._1369
Subsystem: Butanoate metabolism

1. dimethylallyl-diphosphate:naringenin 8-dimethylallyltransferase, EC 2.5.1.70
   DMAPP + Naringenin ⇌ PPi + H+ + Flavaprenin  (cytosol)
   Genes: (fig|220668.9.peg.1302) or (fig|220668.9.peg.1449) or (fig|220668.9.peg.959)
Subsystem: sophoraflavanone G biosynthesis

1. hydrogen-sulfide:NADP+ oxidoreductase, EC 1.8.1.2, 1.8.2.2
   3 H2O + 3 NADP + H2S ⇌ 3 NADPH + 3 H+ + Sulfite  (cytosol)
   Genes: fig|220668.9.peg.1239
Subsystem: Sulfur metabolism

1. 4-oxalocrotonate tautomerase, EC 5.3.2.-, 5.3.2.6
   2-Hydroxymuconate → 4-Oxalocrotonate  (cytosol)
   Genes: fig|220668.9.peg.1446
2. 4-Carboxymuconolactone carboxy-lyase, EC 4.1.1.44
   H+ + 4-Carboxymuconolactone → CO2 + 3-oxoadipate-enol-lactone  (cytosol)
   Genes: 220668_._9_._peg_._2385
Subsystem: Benzoate degradation

1. Isochorismate pyruvate-hydrolase, EC 3.3.2.1
   H2O + Isochorismate → Pyruvate + 2,3-Dihydroxy-2,3-dihydrobenzoate  (cytosol)
   Genes: 220668_._9_._peg_._1400
Subsystem: Biosynthesis of siderophore group nonribosomal peptides

1. trans-2-Methyl-5-isopropylhexa-2,5-dienal dehydrogenase, EC 1.2.1.-
   H2O + NAD + trans-2-Methyl-5-isopropylhexa-2,5-dienal ⇌ NADH + 2 H+ + trans-2-Methyl-5-isopropylhexa-2,5-dienoic acid  (cytosol)
   Genes: 220668_._9_._peg_._1132 or 220668_._9_._peg_._2160
2. cis-2-Methyl-5-isopropylhexa-2,5-dienal dehydrogenase, EC 1.2.1.-
   H2O + NAD + cis-2-Methyl-5-isopropylhexa-2,5-dienal ⇌ NADH + 2 H+ + cis-2-Methyl-5-isopropylhexa-2,5-dienoic acid  (cytosol)
   Genes: 220668_._9_._peg_._1132 or 220668_._9_._peg_._2160
Subsystem: Limonene and pinene degradation

1. S-ribosylhomocysteine lyase, EC 4.4.1.21
   S-Ribosylhomocysteine → Homocysteine + 4-5-dihydroxy-2-3-pentanedione  (cytosol)
   Genes: 220668_._9_._peg_._654
Subsystem: S-adenosyl-L-methionine cycle I

1. Guanosine aminohydrolase, EC 3.5.4.15
   H2O + H+ + Guanosine ⇌ NH3 + Xanthosine  (cytosol)
   Genes: 220668_._9_._peg_._2145
Subsystem: superpathway of purines degradation in plants

1. Spermidine:putrescine 4-aminobutyltransferase (propane-1,3-diamine-forming), EC 2.5.1.44, 2.5.1.45
   Putrescine + Spermidine ⇌ 1,3-Propanediamine + Homospermidine  (cytosol)
   Genes: 220668_._9_._peg_._2209
Subsystem: homospermidine biosynthesis

1. 2-phenylacetamide amidohydrolase, EC 3.5.1.4
   H2O + H+ + 2-Phenylacetamide ⇌ NH3 + PACT  (cytosol)
   Genes: 220668_._9_._peg_._353
Subsystem: Phenylalanine metabolism

1. Putrescine:putrescine 4-aminobutyltransferase (ammonia-forming), EC 2.5.1.44
   2 Putrescine ⇌ NH3 + Homospermidine  (cytosol)
   Genes: 220668_._9_._peg_._2209
Subsystem: Tropane, piperidine and pyridine alkaloid biosynthesis

1. CTP:ethanolamine-phosphate cytidylyltransferase, EC 2.7.7.14
   CTP + Ciliatine ⇌ PPi + H+ + CMPciliatine  (cytosol)
   Genes: 220668_._9_._peg_._1288
Subsystem: Phosphonate and phosphinate metabolism

1. galactarate hydro-lyase (5-dehydro-4-deoxy-D-glucarate-forming), EC 4.2.1.42
   D-Mucic acid → H2O + 5-Dehydro-4-deoxy-D-glucarate  (cytosol)
   Genes: 220668_._9_._peg_._1007
2. rxn07493, EC 2.7.7.-, 2.7.7.69
   Phosphate + H+ + GDP-L-galactose ⇌ GDP + L-Galactose 1-phosphate  (cytosol)
   Genes: 220668_._9_._peg_._1579
Subsystem: Ascorbate and aldarate metabolism

1. N-(D-1-carboxyethyl)-beta-alanine:NAD+ oxidoreductase (beta-alanine-forming), EC 1.5.1.26
   H2O + NAD + beta-Alanopine ⇌ NADH + Pyruvate + H+ + beta-Alanine  (cytosol)
   Genes: 220668_._9_._peg_._1575
Subsystem: pyruvate fermentation to opines

1. D-Fructose-1,6-bisphosphate 1-phosphohydrolase, EC 3.1.3.11
   H2O + D-fructose-1,6-bisphosphate → Phosphate + D-fructose-6-phosphate  (cytosol)
   Genes: 220668_._9_._peg_._2153
2. D-fructose-1,6-bisphosphate D-glyceraldehyde-3-phosphate-lyase (glycerone-phosphate-forming), EC 4.1.2.13
   D-fructose-1,6-bisphosphate ⇌ Glycerone-phosphate + Glyceraldehyde3-phosphate  (cytosol)
   Genes: 220668_._9_._peg_._280
Subsystem: Methane metabolism

1. L-Citrulline N5-carbamoyldihydrolase, EC 3.5.1.20
   H2O + 2 H+ + Citrulline ⇌ CO2 + NH3 + Ornithine  (cytosol)
   Genes: 220668_._9_._peg_._2161 or 220668_._9_._peg_._2803 or 220668_._9_._peg_._2947 or 220668_._9_._peg_._54
Subsystem: L-proline biosynthesis II (from arginine)

1. UDP-N-acetyl-D-mannosamine:N-acetyl-beta-D-glucosaminyldiphosphoundecaprenol beta-1,4-N-acetylmannosaminyltransferase, EC 2.4.1.187
   UDP-N-acetyl-D-mannosamine + Undecaprenyl diphospho N-acetyl-glucosamine ⇌ UDP + N-Acetyl-beta-D-mannosaminyl-1,4-N-acetyl-D- glucosaminyldiphosphoundecaprenol  (cytosol)
   Genes: 220668_._9_._peg_._468
Subsystem: poly(ribitol phosphate) wall teichoic acid biosynthesis I (B. subtilis)

1. rxn07312, EC 2.1.1.41
   S-Adenosyl-L-methionine + Cycloartenol ⇌ S-Adenosyl-homocysteine + H+ + 24-Methylenecycloartanol  (cytosol)
   Genes: 220668_._9_._peg_._1576
2. S-Adenosyl-L-methionine:zymosterol C-methyltransferase, EC 2.1.1.41
   S-Adenosyl-L-methionine + Zymosterol ⇌ S-Adenosyl-homocysteine + H+ + Fecosterol  (cytosol)
   Genes: 220668_._9_._peg_._1576
Subsystem: Steroid biosynthesis

1. sucrose:sucrose 1'-beta-D-fructosyltransferase, EC 2.4.1.99
   2 Sucrose ⇌ D-Glucose + 1F-beta-D-Fructosylsucrose  (cytosol)
   Genes: 220668_._9_._peg_._2320 or 220668_._9_._peg_._469
Subsystem: fructan biosynthesis

1. ATP:3'-dephospho-CoA 5-triphosphoribosyltransferase, EC 2.4.2.52, 2.7.8.25
   ATP + Dephospho-CoA ⇌ Adenine + 2'-(5''-triphosphoribosyl)-3'-dephospho-CoA  (cytosol)
   Genes: 220668_._9_._peg_._2006
Subsystem: citrate lyase activation

1. L-3-Aminobutyryl-CoA ammonia-lyase, EC 4.3.1.14
   L-3-Aminobutyryl-CoA ⇌ NH3 + H+ + Crotonyl-CoA  (cytosol)
   Genes: 220668_._9_._peg_._2324
2. N2-(D-1-carboxylethyl)-L-lysine:NADP+ oxidoreductase (L-lysine-forming), EC 1.5.1.16
   H2O + NADP + Lysopine ⇌ NADPH + Pyruvate + L-Lysine + H+  (cytosol)
   Genes: 220668_._9_._peg_._465
Subsystem: Lysine degradation

1. Sedoheptulose 1,7-bisphosphate D-glyceraldehyde-3-phosphate-lyase, EC 4.1.2.-, 4.1.2.13
   Sedoheptulose 1,7-bisphosphate ⇌ Glycerone-phosphate + D-Erythrose4-phosphate  (cytosol)
   Genes: 220668_._9_._peg_._280
2. Sedoheptulose 1,7-bisphosphate 1-phosphohydrolase, EC 3.1.3.11, 3.1.3.37
   H2O + Sedoheptulose 1,7-bisphosphate → Phosphate + Sedoheptulose7-phosphate  (cytosol)
   Genes: 220668_._9_._peg_._2153
Subsystem: Carbon fixation in photosynthetic organisms

1. 5-amino-6-(D-ribitylamino)uracil butanedionetransferase, EC 2.5.1.78
   4--1-D-Ribitylamino-5-aminouracil + 3-4-dihydroxy-2-butanone4-phosphate ⇌ 2 H2O + Phosphate + H+ + 6-7-Dimethyl-8--1-D-ribityllumazine  (cytosol)
   Genes: 220668_._9_._peg_._1204
Subsystem: Riboflavin metabolism

1. Glutathione: 15-HPETE oxidoreductase, EC 1.11.1.9
   2 GSH + 15(S)-HPETE ⇌ H2O + Oxidized glutathione + 15(S)-HETE  (cytosol)
   Genes: 220668_._9_._peg_._183
2. Glutathione: 5-HPETE oxidoreductase, EC 1.11.1.9
   2 GSH + 5(S)-HPETE ⇌ H2O + Oxidized glutathione + 5-HETE  (cytosol)
   Genes: 220668_._9_._peg_._183
Subsystem: Arachidonic acid metabolism

1. rxn07261, EC 2.7.8.1
   CMP + 2 H+ + Plasmenylethanolamine ⇌ CDPethanolamine + 1-Alkenyl-2-acylglycerol  (cytosol)
   Genes: 220668_._9_._peg_._1858
2. CDPethanolamine:1-alkyl-2-acylglycerol ethanolaminephosphotransferase, EC 2.7.8.1
   CDPethanolamine + 1-Alkyl-2-acylglycerol ⇌ CMP + 2 H+ + 1-Alkyl-2-acylglycerophosphoethanolamine  (cytosol)
   Genes: 220668_._9_._peg_._1858
Subsystem: Ether lipid metabolism

1. ATP:lipoate adenylyltransferase, EC 2.7.7.63
   ATP + Lipoate ⇌ PPi + Lipoyl-AMP  (cytosol)
   Genes: 220668_._9_._peg_._2215 or 220668_._9_._peg_._2287
Subsystem: Lipoic acid metabolism

1. UDP galactose:undecaprenyl-phosphate galactose phosphotransferase, EC 2.7.8.6
   UDP-galactose + Undecaprenylphosphate ⇌ UMP + alpha-D-Galactosyl-diphosphoundecaprenol  (cytosol)
   Genes: 220668_._9_._peg_._1019 or 220668_._9_._peg_._1045 or 220668_._9_._peg_._1781
Subsystem: succinoglycan biosynthesis

1. L-arginine:taurine amidinotransferase, EC 2.1.4.1
   L-Arginine + Taurine ⇌ Ornithine + Taurocyamine  (cytosol)
   Genes: 220668_._9_._peg_._2183 or 220668_._9_._peg_._2950 or 220668_._9_._peg_._3019
Subsystem: Taurine and hypotaurine metabolism

1. rxn03921, EC 1.2.1.-
   H2O + NAD + 1-Hydroxy-2-naphthaldehyde ⇌ NADH + 2 H+ + 1-Hydroxy-2-naphthoate  (cytosol)
   Genes: 220668_._9_._peg_._1132 or 220668_._9_._peg_._2160
2. 2-formylbenzoate:NAD+ oxidoreductase, EC 1.2.1.78
   H2O + NAD + o-Formylbenzoic acid ⇌ NADH + 2 H+ + Phthalate  (cytosol)
   Genes: 220668_._9_._peg_._1132 or 220668_._9_._peg_._2160
Subsystem: Polycyclic aromatic hydrocarbon degradation

1. trans-3-Chloro-2-propene-1-ol:NAD+ oxidoreductase, EC 1.1.1.1
   NAD + trans-3-Chloro-2-propene-1-ol ⇌ NADH + H+ + 3-Chloroallyl aldehyde  (cytosol)
   Genes: 220668_._9_._peg_._1405 or 220668_._9_._peg_._2405 or 220668_._9_._peg_._2551 or 220668_._9_._peg_._279 or 220668_._9_._peg_._3060
2. cis-3-Chloro-2-propene-1-ol:NAD+ oxidoreductase, EC 1.1.1.1
   NAD + cis-3-Chloro-2-propene-1-ol ⇌ NADH + H+ + cis-3-Chloroallyl aldehyde  (cytosol)
   Genes: 220668_._9_._peg_._1405 or 220668_._9_._peg_._2405 or 220668_._9_._peg_._2551 or 220668_._9_._peg_._279 or 220668_._9_._peg_._3060
Subsystem: Chloroalkane and chloroalkene degradation

1. S-Adenosyl-L-methionine:5,7,4'-trihydroxyflavone 4'-O-methyltransferase, EC 2.1.1.75
   S-Adenosyl-L-methionine + Apigenin ⇌ S-Adenosyl-homocysteine + H+ + Acacetin  (cytosol)
   Genes: 220668_._9_._peg_._1432 or 220668_._9_._peg_._2653
Subsystem: Flavone and flavonol biosynthesis

1. rxn04660, EC 3.5.1.-
   H2O + N2-Acetyl-L-lysine ⇌ Acetate + L-Lysine  (cytosol)
   Genes: 220668_._9_._peg_._402
2. rxn04658, EC 1.2.1.-
   NADPH + H+ + N2-Acetyl-L-aminoadipyl-delta-phosphate → NADP + Phosphate + N2-Acetyl-L-aminoadipate semialdehyde  (cytosol)
   Genes: 220668_._9_._peg_._1132 or 220668_._9_._peg_._2160
Subsystem: L-lysine biosynthesis V

1. beta-alanyl-CoA ammonia-lyase (acryloyl-CoA-forming), EC 4.3.1.6
   beta-Alanyl-CoA ⇌ NH3 + Acrylyl-CoA  (cytosol)
   Genes: 220668_._9_._peg_._656
2. L-aspartate 1-carboxy-lyase (beta-alanine-forming), EC 4.1.1.11, 4.1.1.15
   L-Aspartate + H+ → CO2 + beta-Alanine  (cytosol)
   Genes: 220668_._9_._peg_._482 or 220668_._9_._peg_._2850
Subsystem: beta-Alanine metabolism

1. nitrite:NADP+ oxidoreductase, EC 1.7.1.2, 1.7.1.3
   H2O + NADP + Nitrite ⇌ NADPH + H+ + Nitrate  (cytosol)
   Genes: 220668_._9_._peg_._2731
Subsystem: Nitrogen metabolism

1. galactitol-1-phosphate:NAD+ oxidoreductase, EC 1.1.1.251
   NAD + Galactitol 1-phosphate ⇌ NADH + L-Tagatose 6-phosphate  (cytosol)
   Genes: 220668_._9_._peg_._2956
Subsystem: galactitol degradation

1. Phosphoenolpyruvate:glycerone phosphotransferase, EC 2.7.1.121
   Phosphoenolpyruvate + Glycerone ⇌ Pyruvate + Glycerone-phosphate  (cytosol)
   Genes: 220668_._9_._peg_._138 or 220668_._9_._peg_._138 or 220668_._9_._peg_._137 or (220668_._9_._peg_._135 or 220668_._9_._peg_._136)
Subsystem: glycerol degradation V

1. primary_alcohol:NAD+ oxidoreductase, EC 1.1.1.1, 1.1.1.71
   NAD + 1-Alcohol ⇌ NADH + H+ + RCHO  (cytosol)
   Genes: 220668_._9_._peg_._1405 or 220668_._9_._peg_._2405 or 220668_._9_._peg_._2551 or 220668_._9_._peg_._279 or 220668_._9_._peg_._3060
Subsystem: Fatty Acid Degradation

1. rxn11040, EC 1.1.1.343, 1.1.1.44
   NAD + 6-Phospho-D-gluconate ⇌ NADH + CO2 + D-Ribulose5-phosphate  (cytosol)
   Genes: 220668_._9_._peg_._1062 or 220668_._9_._peg_._1298
Subsystem: heterolactic fermentation

1. CTP:3-deoxy-D-manno-octulosonate cytidylyltransferase, EC 2.7.7.38
   CTP + KDO → PPi + H+ + CMP-KDO  (cytosol)
   Genes: 220668_._9_._peg_._1735
Subsystem: Lipopolysaccharide biosynthesis

1. dihydronicotinamide adenine dinucleotide-coenzyme Q reductase, EC 1.6.5.2, 1.6.5.3, 1.6.5.9
   NADH + H+ + Ubiquinone-8 → NAD + Ubiquinol-8  (cytosol)
   Genes: 220668_._9_._peg_._266
Subsystem: aerobic respiration I (cytochrome c)

1. 2'-hydroxybiphenyl-2-sulfinate sulfohydrolase, EC 3.13.1.3
   H2O + 2'-Hydroxybiphenyl-2-sulfinate ⇌ Sulfite + 2-Biphenylol  (cytosol)
   Genes: 220668_._9_._peg_._142 or 220668_._9_._peg_._156 or 220668_._9_._peg_._159 or 220668_._9_._peg_._3028
Subsystem: dibenzothiophene desulfurization

1. 3-Ketolactose galactohydrolase, EC 3.2.1.23
   H2O + 3-Ketolactose ⇌ beta-D-Glucose + 3-Keto-beta-D-galactose  (cytosol)
   Genes: 220668_._9_._peg_._2886
Subsystem: lactose degradation II

1. violaxanthin-neoxanthin isomerase (epoxide-opening), EC 5.3.99.9
   Violaxanthin ⇌ Neoxanthin  (cytosol)
   Genes: 220668_._9_._peg_._2649 or 220668_._9_._peg_._500
2. violaxanthin-neoxanthin isomerase (epoxide-opening), EC 5.3.99.9
   9'-cis-Neoxanthin ⇌ 9-cis-Violaxanthin  (cytosol)
   Genes: 220668_._9_._peg_._2649 or 220668_._9_._peg_._500
Subsystem: Carotenoid biosynthesis

1. Trichloroethanol:NAD+ oxidoreductase, EC 1.1.1.1
   NADH + H+ + Chloral hydrate ⇌ H2O + NAD + Trichloroethanol  (cytosol)
   Genes: 220668_._9_._peg_._1405 or 220668_._9_._peg_._2405 or 220668_._9_._peg_._2551 or 220668_._9_._peg_._279 or 220668_._9_._peg_._3060
Subsystem: Metabolism of xenobiotics by cytochrome P450

1. S-methylmethionine homocysteine transmethylase, EC 2.1.1.10
   Homocysteine + S-Methyl-L-methionine ⇌ 2 L-Methionine + H+  (cytosol)
   Genes: 220668_._9_._peg_._1098
Subsystem: L-methionine salvage from L-homocysteine

1. 2-Isopentenyl-diphosphate:ATP delta2-isopentenyltransferase, EC 2.5.1.-, 2.5.1.112
   ATP + DMAPP ⇌ PPi + H+ + Isopentenyl-ATP  (cytosol)
   Genes: 220668_._9_._peg_._2750
2. 2-Isopentenyl-diphosphate:ADP delta2-isopentenyltransferase, EC 2.5.1.-, 2.5.1.112
   ADP + DMAPP ⇌ PPi + H+ + Isopentenyl-ADP  (cytosol)
   Genes: 220668_._9_._peg_._2750
Subsystem: Zeatin biosynthesis

1. (2E,6E)-farnesyl-diphosphate lyase [(3E,6E)-alpha-farnesene-forming], EC 4.2.3.46
   Farnesyldiphosphate ⇌ PPi + H+ + alpha-Farnesene  (cytosol)
   Genes: 220668_._9_._peg_._1722
Subsystem: Sesquiterpenoid and triterpenoid biosynthesis

1. biuret amidohydrolase, EC 3.5.1.84
   H2O + Biuret ⇌ NH3 + Allophanate  (cytosol)
   Genes: 220668_._9_._peg_._1824 or 220668_._9_._peg_._2451
Subsystem: Atrazine degradation

1. propane-1,3-diol:NAD+ 1-oxidoreductase, EC 1.1.1.202
   NAD + 1,3-Propanediol ⇌ NADH + H+ + 3-Hydroxypropanal  (cytosol)
   Genes: 220668_._9_._peg_._2550 or 220668_._9_._peg_._2550
Subsystem: Glycerolipid metabolism

1. 5-fluorouridine monophosphate:diphosphate phospho-alpha-D-ribosyl-transferase, EC 2.4.2.10
   PRPP + 5-FU ⇌ PPi + 5-Fluorouridine monophosphate  (cytosol)
   Genes: 220668_._9_._peg_._2278
2. 5'-deoxy-5-fluorocytidine aminohydrolase, EC 3.5.4.5
   H2O + H+ + 5'-Deoxy-5-fluorocytidine ⇌ NH3 + Doxifluridine  (cytosol)
   Genes: 220668_._9_._peg_._1348
Subsystem: Drug metabolism - other enzymes

1. AMID5, EC 3.5.1.4
   H2O + Acrylamide → NH3 + Acrylate  (cytosol)
   Genes: 220668_._9_._peg_._353
Subsystem: Styrene degradation

1. UDP-N-acetylmuramoyl-L-alanine:D-glutamate ligase(ADP-forming), EC 6.3.2.9
   ATP + D-Glutamate + UDP-N-acetylmuramoyl-L-alanine → ADP + Phosphate + H+ + UDP-N-acetylmuramoyl-L-alanyl-D-glutamate  (cytosol)
   Genes: 220668_._9_._peg_._1857
Subsystem: D-Glutamine and D-glutamate metabolism

1. methyloxaloacetate carboxy-lyase (2-oxobutanoate-forming), EC 4.1.1.3
   CO2 + 2-Oxobutyrate ⇌ H+ + Methyloxaloacetate  (cytosol)
   Genes: 220668_._9_._peg_._1463
Subsystem: C5-Branched dibasic acid metabolism

1. D-Galactosyl-N-acetyl-D-galactosaminyl-(N-acetylneuraminyl)-D- galactosyl-D-glucosylceramide galactohydrolase, EC 3.2.1.23
   H2O + GM1 ⇌ Galactose + GM2  (cytosol)
   Genes: 220668_._9_._peg_._2886
Subsystem: Glycosphingolipid biosynthesis - ganglio series

1. D-Arabinonate hydro-lyase, EC 4.2.1.5
   D-Arabinonate ⇌ H2O + 2-Dehydro-3-deoxy-D-xylonate  (cytosol)
   Genes: 220668_._9_._peg_._115
Subsystem: superpathway of pentose and pentitol degradation